One subsystem of Path2Models BMID000000142131, a genome-scale metabolic model of Spirochaeta thermophila (strain ATCC 700085 / DSM 6578 / Z-1203): 7 reactions and 3 genes.
The model assigns no subsystems; reactions are grouped by the KEGG pathway of their KEGG reaction, so a group may be only a fragment of its pathway. Arrows are two-way because the pipeline did not curate directions.

reaction | equation | compartment | EC | gene rule | PMID
L-Phenylalanine:2-oxoglutarate aminotransferase | 2-oxoglutarate + L-phenylalanine ⇌ keto-phenylpyruvate + L-glutamate | intracellular | 2.6.1.1, 2.6.1.24, 2.6.1.42, 2.6.1.5, 2.6.1.57, 2.6.1.58, 2.6.1.60, 2.6.1.7, 2.6.1.9 | Spith_1478 | -
L-phenylalanine:NAD+ oxidoreductase (deaminating) | H2O + NAD(+) + L-phenylalanine ⇌ H(+) + NADH(2-) + NH4(+) + keto-phenylpyruvate | intracellular | 1.4.1.20, 1.4.1.9 | Spith_1478 | -
trans-cinnamate,NADH:oxygen oxidoreductase (2,3-hydroxylating) | H(+) + NADH(2-) + dioxygen + (2E)-3-phenylprop-2-enoate ⇌ (2E)-3-(cis-5,6-dihydroxycyclohexa-1,3-dien-1-yl)prop-2-enoate + NAD(+) | intracellular | 1.14.12.19 | Spith_0593 | -
3-phenylpropanoate,NADH:oxygen oxidoreductase (2,3-hydroxylating) | H(+) + NADH(2-) + 3-phenylpropionate + dioxygen ⇌ 3-(cis-5,6-dihydroxycyclohexa-1,3-dienyl)propanoate + NAD(+) | intracellular | 1.14.12.19 | Spith_0593 | -
L-Phenylalanine:oxygen oxidoreductase (deaminating) | H2O + dioxygen + L-phenylalanine ⇌ NH4(+) + keto-phenylpyruvate + hydrogen peroxide | intracellular | 1.4.3.2 | Spith_1478 | -
L-phenylalanine:pyruvate aminotransferase | pyruvate + L-phenylalanine ⇌ keto-phenylpyruvate + L-alanine zwitterion | intracellular | 2.6.1.58 | Spith_1478 | -
L-Phenylalanine:oxygen 2-oxidoreductase (decarboxylating) | dioxygen + L-phenylalanine ⇌ CO(2) + 2-phenylacetamide | intracellular | 1.11.1.21, 1.11.1.7 | Spith_0869 | -

Genes: Spith_1478, Spith_0593, Spith_0869

Subsystem: Phenylalanine metabolism